Phycisphaera-mikurensis (paromita98/RECONSTRUCTION-OF-GENOME-SCALE-METABOLIC-MODEL): bile acid 7beta-dehydroxylation
Organism: Phycisphaera mikurensis
4 reactions.

1. 3alpha-Hydroxy-5beta-cholanate:NAD+ oxidoreductase (rxn02890_c0), EC 1.1.1.52
   NAD + Lithocholate <=> H+ + NADH + 3-Oxo-5beta-cholanate  (cytosol)

2. 3,7,12-trioxo-5beta-cholanate dehydrogenase (rxn21854_c0), EC 1.1.1.52
   NAD + Cholate <=> H+ + NADH + (5beta,7alpha,12alpha)-7,12-dihydroxy-3-oxocholan-24-oate  (cytosol)

3. 3alpha-hydroxycholanate dehydrogenase (NAD+) utilizing DCA (rxn45097_c0)
   NAD + Deoxycholate <=> H+ + NADH + (5beta,12alpha)-12-hydroxy-3-oxocholan-24-oate  (cytosol)

4. 3-alpha hydroxysteroid dehydrogenase, NAD+ dependent (rxn90075_c0), EC 1.1.1.52
   NAD [cytosol] + Cholate [extracellular space] <=> H+ [cytosol] + NADH [cytosol] + (5beta,7alpha,12alpha)-7,12-dihydroxy-3-oxocholan-24-oate [extracellular space]